Pathway: Selenocompound metabolism - Vibrio parahaemolyticus BB22OP
KEGG pathway vpb00450
Organism: Vibrio parahaemolyticus BB22OP (Prokaryotes > Bacteria > other Gammaproteobacteria > Vibrio)
Derived from the reference map by orthology, which does not show that the pathway is active here.
Class: Metabolism > Metabolism of other amino acids

[Reactions]
Selenate => Adenylyl selenate. ATP + Selenate <=> Diphosphate + Adenylyl selenate (R04929, EC 2.7.7.4). Catalysed by sulfate adenylyltransferase subunit 1: VPBB_0306; sulfate adenylyltransferase subunit 2: VPBB_0305.
L-Selenocysteine => L-Selenocystathionine. O-Phosphorylhomoserine + L-Selenocysteine <=> L-Selenocystathionine + Orthophosphate (R04944, EC 2.5.1.48). Catalysed by cystathionine gamma-synthase: VPBB_2622.
L-Selenocystathionine => Selenohomocysteine. L-Selenocystathionine + H2O <=> Selenohomocysteine + Ammonia + Pyruvate (R04941, EC 4.4.1.13). Catalysed by cysteine-S-conjugate beta-lyase: VPBB_1108.
Selenohomocysteine => L-Selenomethionine. Selenohomocysteine + 5-Methyltetrahydropteroyltri-L-glutamate <=> L-Selenomethionine + Tetrahydropteroyltri-L-glutamate (R09365, EC 2.1.1.13, 2.1.1.14). Catalysed by 5-methyltetrahydrofolate--homocysteine methyltransferase: VPBB_2537; 5-methyltetrahydropteroyltriglutamate--homocysteine methyltransferase: VPBB_1813, VPBB_1828.
L-Selenomethionine => Selenomethionyl-tRNA(Met). ATP + L-Selenomethionine + tRNA(Met) <=> AMP + Diphosphate + Selenomethionyl-tRNA(Met) (R04773, EC 6.1.1.10). Catalysed by methionyl-tRNA synthetase: VPBB_1903.
L-Selenocysteine => L-Selenocystathionine. O-Succinyl-L-homoserine + L-Selenocysteine <=> L-Selenocystathionine + Succinate (R04946, EC 2.5.1.48). Catalysed by cystathionine gamma-synthase: VPBB_2622.
